A KEGG organism pathway
Organism: Methylobacterium sp. NMS14P (Prokaryotes > Bacteria > Alphaproteobacteria > Methylobacterium)
Projected from a reference pathway through KEGG orthologs, so not all of it need apply to this organism.
Only part of this genome's gene assignments is listed here.

Genes
  ligA (LOK46_00050): DNA ligase (NAD+) [K01972; EC 6.5.1.2]
  dnaG (LOK46_03095): DNA primase [K02316; EC 2.7.7.101]
  polA (LOK46_18770): DNA polymerase I [K02335; EC 2.7.7.7]
  dnaE (LOK46_11030): DNA polymerase III subunit alpha [K02337; EC 2.7.7.7]
  dnaN (LOK46_12090): DNA polymerase III subunit beta [K02338; EC 2.7.7.7]
  holA (LOK46_22315): DNA polymerase III subunit delta [K02340; EC 2.7.7.7]
  ssb (LOK46_19780): single-strand DNA-binding protein [K03111]

This pathway is DNA replication - Methylobacterium sp. NMS14P.
KEGG pathway mens03030
Class: Genetic Information Processing > Replication and repair

A complex network of interacting proteins and enzymes is required for DNA replication. Generally, DNA replication follows a multistep enzymatic pathway. At the DNA replication fork, a DNA helicase (DnaB or MCM complex) precedes the DNA synthetic machinery and unwinds the duplex parental DNA in cooperation with the SSB or RPA. On the leading strand, replication occurs continuously in a 5 to 3 direction, whereas on the lagging strand, DNA replication occurs discontinuously by synthesis and joining of short Okazaki fragments. In prokaryotes, the leading strand replication apparatus consists of a DNA polymerase (pol III core), a sliding clamp (beta), and a clamp loader (gamma delta complex). The DNA primase (DnaG) is needed to form RNA primers. Normally, during replication of the lagging-strand DNA template, an RNA primer is removed either by an RNase H or by the 5 to 3 exonuclease activity of DNA pol I, and the DNA ligase joins the Okazaki fragments. In eukaryotes, three DNA polymerases (alpha, delta, and epsilon) have been identified. DNA primase forms a permanent complex with DNA polymerase alpha. PCNA and RFC function as a clamp and a clamp loader. FEN 1 and RNase H1 remove the RNA from the Okazaki fragments and DNA ligase I joins the DNA.
